Lactobacillus_reuteri_MM2_3_ (opencobra/cobratoolbox): Aminosugar metabolism
Organism: Limosilactobacillus reuteri MM2-3
8 reactions and 9 genes.

reaction | equation | compartment | EC | gene rule | PMID
UAGDP: UDP-N-Acetylglucosamine Diphosphorylase | N-Acetyl-D-glucosamine 1-phosphate + proton + UTP → Diphosphate + UDP-N-acetyl-alpha-D-glucosamine(2-) | cytosol | 2.7.7.23 | 585517.3.peg.1608 | -
UAG2E: UDP-N-acetylglucosamine 2-epimerase | UDP-N-acetyl-alpha-D-glucosamine(2-) ⇌ UDP-N-acetyl-D-mannosamine | cytosol | 5.1.3.14 | 585517.3.peg.1034 or 585517.3.peg.588 | -
UAG2EMA: UDP-N-acetyl-D-glucosamine 2-epimerase (Hydrolysis) | Water + UDP-N-acetyl-alpha-D-glucosamine(2-) ⇌ N-acetyl-D-mannosamine + proton + UDP | cytosol | 3.2.1.183, 5.1.3.14, 5.1.3.7 | 585517.3.peg.1034 or 585517.3.peg.588 | -
UAG4E: UDP-N-Acetylglucosamine 4-Epimerase | UDP-N-acetyl-alpha-D-glucosamine(2-) ⇌ UDP-N-acetyl-D-galactosamine(2-) | cytosol | 5.1.3.2, 5.1.3.7 | 585517.3.peg.1008 | -
UAGCVT_r: UDP-N-acetylglucosamine 1-carboxyvinyltransferase (EC 2.5.1.7) | Phosphoenolpyruvate + UDP-N-acetyl-alpha-D-glucosamine(2-) ⇌ hydrogenphosphate + UDP-N-acetyl-3-O-(1-carboxyvinyl)-D-glucosamine | cytosol | 2.5.1.7 | 585517.3.peg.1099 or 585517.3.peg.1617 | -
UDPGALM: UDPgalactopyranose mutase | UDP-D-galactose(2-) → UDP-D-galacto-1,4-furanose | cytosol | 5.4.99.9 | 585517.3.peg.573 | -
G6PDA: Glucosamine-6-Phosphate Deaminase | D-Glucosamine 6-phosphate + Water → D-Fructose 6-phosphate + Ammonium | cytosol | 3.5.99.6 | 585517.3.peg.1454 | -
GF6PTA: Glutamine-Fructose-6-Phosphate Transaminase | D-Fructose 6-phosphate + L-glutamine → D-Glucosamine 6-phosphate + L-glutamate(1-) | cytosol | 2.6.1.16 | 585517.3.peg.1157 | -

Genes: 585517.3.peg.1454, 585517.3.peg.1157, 585517.3.peg.1034, 585517.3.peg.588, 585517.3.peg.1008, 585517.3.peg.1099, 585517.3.peg.1617, 585517.3.peg.1608, 585517.3.peg.573